One subsystem of Latilactobacillus_curvatus_ELA214117_testmultiplegenomes (TheMEMOLab/SalmonMicrobialGenomeAtlas_SMGA), a genome-scale metabolic model of Latilactobacillus curvatus: 5 reactions and 5 genes.

reaction | equation | compartment | EC | gene rule | PMID
Hydroxymethylglutaryl CoA synthase | Coenzyme A + proton + Hydroxymethylglutaryl-CoA <-> Acetoacetyl-CoA + Acetyl-CoA + Water | cytosol | 2.3.3.10 | Latilactobacillus_curvatus_ELA214117__testmultiplegenomes.RAST.CDS.1715 | -
Mevalonate Kinase (ATP) Cytosol | ATP + (R)-mevalonate -> (R)-5-phosphonatomevalonate(3-) + ADP + proton | cytosol | - | Latilactobacillus_curvatus_ELA214117__testmultiplegenomes.RAST.CDS.1275 | -
Phosphomevalonate Kinase, Cytosol | (R)-5-phosphonatomevalonate(3-) + ATP -> (R)-5-Diphosphomevalonate + ADP | cytosol | - | Latilactobacillus_curvatus_ELA214117__testmultiplegenomes.RAST.CDS.1277 | -
Diphosphomevalonate Decarboxylase, Cytosol | (R)-5-Diphosphomevalonate + ATP -> ADP + Carbon dioxide + Isopentenyl diphosphate + hydrogenphosphate | cytosol | - | Latilactobacillus_curvatus_ELA214117__testmultiplegenomes.RAST.CDS.1276 | -
Isopentenyl-Diphosphate D-Isomerase | Isopentenyl diphosphate <-> Dimethylallyl diphosphate | cytosol | 5.3.3.2 | Latilactobacillus_curvatus_ELA214117__testmultiplegenomes.RAST.CDS.1278 | -

Subsystem: Squalene and cholesterol synthesis